Genome-scale model of Yarrowia lipolytica W29 (yhong075-sketch/iyali26_gem): Pyrimidine metabolism
Organism: Yarrowia lipolytica
64 reactions and 30 genes.

reaction | equation | compartment | EC | gene rule | PMID
5'-nucleotidase (CMP) | H2O + CMP -> phosphate + cytidine | cytoplasm | 3.1.3.5, 3.1.3.-, 3.1.3.2, 3.1.3.91 | YALI1_F34187g | -
cytidine deaminase | H2O + cytidine -> ammonium + uridine | cytoplasm | 3.5.4.5 | YALI1_D21023g | -
uridine kinase (ATP:uridine) | ATP + uridine -> ADP + UMP | cytoplasm | 2.7.1.48 | YALI1_E36477g | -
5'-nucleotidase (UMP) | H2O + UMP -> phosphate + uridine | cytoplasm | 3.1.3.5, 3.1.3.-, 3.1.3.2, 3.1.3.91 | YALI1_F34187g | -
uridine kinase (GTP:uridine) | uridine + GTP -> UMP + GDP | cytoplasm | 2.7.1.48 | YALI1_E36477g | -
UMP kinase | ATP + UMP <-> UDP + ADP | cytoplasm | 2.7.4.14, 2.7.4.22, 2.7.4.4 | YALI1_F12969g | -
UTP:uridine 5'-phosphotransferase | uridine + UTP <-> UDP + UMP | cytoplasm | 2.7.1.48 | YALI1_E36477g | -
ITP:uridine 5'-phosphotransferase | uridine + ITP <-> UMP + IDP | cytoplasm | 2.7.1.48 | YALI1_E36477g | -
dATP:uridine 5'-phosphotransferase | uridine + dATP <-> UMP + dADP | cytoplasm | 2.7.1.48 | YALI1_E36477g | -
dGTP:uridine 5'-phosphotransferase | uridine + dGTP <-> UMP + dGDP | cytoplasm | 2.7.1.48 | YALI1_E36477g | -
dTTP:uridine 5'-phosphotransferase | uridine + dTTP <-> UMP + dTDP | cytoplasm | 2.7.1.48 | YALI1_E36477g | -
dCTP:uridine 5'-phosphotransferase | uridine + dCTP <-> UMP + dCDP | cytoplasm | 2.7.1.48 | YALI1_E36477g | -
dUTP:uridine 5'-phosphotransferase | uridine + dUTP <-> UMP + dUDP | cytoplasm | 2.7.1.48 | YALI1_E36477g | -
nucleoside diphosphate kinase | ATP + dUDP <-> ADP + dUTP | cytoplasm | 2.7.4.6 | YALI1_F12874g | -
dUTP diphosphatase | H2O + dUTP -> diphosphate + dUMP | cytoplasm | 3.6.1.23 | COBRAProtein295 | -
dCMP deaminase | H2O + dCMP <-> ammonium + dUMP | cytoplasm | 3.5.4.12 | YALI1_C32031g | -
thymidylate synthase | 5,10-methylenetetrahydrofolate + dUMP -> dihydrofolic acid + dTMP + 2 H+_p+1 | cytoplasm | 2.1.1.45 | YALI1_C15297g | -
orotate phosphoribosyltransferase | diphosphate + orotidine 5'-(dihydrogen phosphate) <-> PRPP + orotate + 2 H+_p+1 | cytoplasm | 2.4.2.10 | COBRAProtein546 | -
orotidine-5'-phosphate decarboxylase | 3 H+_p+1 + orotidine 5'-(dihydrogen phosphate) -> CO2 + UMP | cytoplasm | 4.1.1.23 | - | -
thioredoxin reductase (NADPH) | H+_p+1 + NADPH + TRX1-disulphide -> NADP(+)_C21H28N7O17P3 + TRX1 | cytoplasm | 1.8.1.9 | COBRAProtein640 and YALI1_F02309g | -
ribonucleoside-triphosphate reductase (CTP) | CTP + TRX1 -> H2O + dCTP + TRX1-disulphide | cytoplasm | 1.17.4.2 | YALI1_F02309g | -
dCTP deaminase | H2O + dCTP -> ammonium + dUTP | cytoplasm | 3.5.4.12 | YALI1_C32031g | -
dUTP:cytidine 5'-phosphotransferase | cytidine + dUTP <-> CMP + dUDP | cytoplasm | 2.7.1.48 | YALI1_E36477g | -
uridylate kinase (dUMP) | ATP + dUMP <-> ADP + dUDP | cytoplasm | 2.7.4.9, 2.7.4.13, 2.7.4.14, 2.7.4.4 | YALI1_F12969g | -
nucleoside diphosphate kinase | ATP + dCDP <-> ADP + dCTP | cytoplasm | 2.7.4.6 | YALI1_F12874g | -
dCTP:cytidine 5'-phosphotransferase | cytidine + dCTP <-> CMP + dCDP | cytoplasm | 2.7.1.48 | YALI1_E36477g | -
cytidylate kinase (dCMP) | ATP + dCMP <-> ADP + dCDP | cytoplasm | 2.7.4.14, 2.7.4.13, 2.7.4.25 | YALI1_F12969g | -
ribonucleoside-triphosphate reductase (UTP) | UTP + TRX1 -> H2O + dUTP + TRX1-disulphide | cytoplasm | 1.17.4.2 | YALI1_F02309g | -
ribonucleotide reductase | CDP + TRX1 -> H2O + TRX1-disulphide + dCDP | cytoplasm | 1.17.4.1 | YALI1_D04261g or YALI1_F39330g or YALI1_B05072g | -
ribonucleotide reductase | UDP + TRX1 -> H2O + TRX1-disulphide + dUDP | cytoplasm | 1.17.4.1 | YALI1_F39330g or (YALI1_B05072g and YALI1_F02309g) | -
uracil phosphoribosyltransferase | PRPP + uracil + 5 H+_p+1 -> UMP + diphosphate | cytoplasm | 2.4.2.9 | YALI1_F38986g | -
UMP:diphosphate phospho-alpha-D-ribosyltransferase | PRPP + uracil + 5 H+_p+1 -> UMP + diphosphate | cytoplasm | 2.4.2.9 | YALI1_E24479g or YALI1_F38986g | -
dTMP kinase | ATP + dTMP <-> ADP + dTDP | cytoplasm | 2.7.4.9 | YALI1_C18590g | -
nucleoside diphosphate kinase | ATP + dTDP <-> ADP + dTTP | cytoplasm | 2.7.4.6 | YALI1_F12874g | -
dTTP:cytidine 5'-phosphotransferase | cytidine + dTTP <-> CMP + dTDP | cytoplasm | 2.7.1.48 | YALI1_E36477g | -
dTDP phosphohydrolase | H2O + dTDP -> phosphate + dTMP | cytoplasm | 3.6.1.5, 3.6.1.55, 3.6.1.6, 3.6.1.- | YALI1_C27061g or YALI1_A01198g | -
5'-nucleotidase (dTMP) | H2O + dTMP -> phosphate + thymidine | cytoplasm | 3.1.3.5, 3.1.3.-, 3.1.3.31, 3.1.3.89, 3.1.3.35 | YALI1_F34187g | -
thymidine phosphorylase | phosphate + thymidine <-> 2-deoxy-D-ribofuranose 1-phosphate + thymine | cytoplasm | 2.4.2.4, 2.4.2.1 | YALI1_F37714g | -
deoxyuridine phosphorylase | phosphate + 2'-deoxyuridine <-> uracil + 2-deoxy-D-ribofuranose 1-phosphate | cytoplasm | 2.4.2.1 | YALI1_F37714g | -
dTTP nucleotidohydrolase | H2O + dTTP -> phosphate + dTDP | cytoplasm | 3.6.1.5, 3.6.1.15, 3.6.1.39 | YALI1_C27061g or YALI1_A01198g | -
dGTP:cytidine 5'-phosphotransferase | cytidine + dGTP <-> CMP + dGDP | cytoplasm | 2.7.1.48 | YALI1_E36477g | -
dATP:cytidine 5'-phosphotransferase | cytidine + dATP <-> CMP + dADP | cytoplasm | 2.7.1.48 | YALI1_E36477g | -
ITP:cytidine 5'-phosphotransferase | cytidine + ITP <-> CMP + IDP | cytoplasm | 2.7.1.48 | YALI1_E36477g | -
cytidine kinase (GTP) | cytidine + GTP -> CMP + GDP | cytoplasm | 2.7.1.48 | YALI1_E36477g | -
ATP:cytidine 5'-phosphotransferase | ATP + cytidine <-> CMP + ADP | cytoplasm | 2.7.1.48 | YALI1_E36477g | -
UTP:cytidine 5'-phosphotransferase | cytidine + UTP <-> UDP + CMP | cytoplasm | 2.7.1.48 | YALI1_E36477g | -
pyrimidine-specific carbamoyl-phosphate synthase/aspartate carbamoyltransferase (channelled) | L-aspartate + carbamoyl phosphate -> phosphate + N-carbamoyl-L-aspartate | cytoplasm | 2.1.3.2, 3.5.1.2, 6.3.4.16, 6.3.5.5 | YALI1_C33005g or COBRAProtein182 or COBRAProtein183 | -
dihydroorotase | H2O + (S)-dihydroorotate <-> N-carbamoyl-L-aspartate | cytoplasm | 3.5.2.3 | YALI1_F29987g | -
cytosine deaminase | H2O + cytosine -> ammonium + uracil | cytoplasm | 3.5.4.1 | YALI1_F29751g | -
dihydoorotic acid dehydrogenase | fumarate + (S)-dihydroorotate -> orotate + succinate | cytoplasm | 1.3.98.1, 1.3.5.2 | YALI1_D23995g | -
nucleoside diphosphatase | UDP + H2O -> phosphate + UMP | cytoplasm | 3.6.1.5 | YALI1_C27061g | -
nucleoside-diphosphate kinase (ATP:UDP) | UDP + ATP <-> ADP + UTP | cytoplasm | 2.7.4.6 | YALI1_F12874g | -
CTP synthase (glutamine) | H2O + L-glutamine + ATP + UTP -> phosphate + L-glutamate + ADP + CTP | cytoplasm | 6.3.4.2 | YALI1_B07366g | -
nucleoside diphosphate kinase | ATP + CDP <-> ADP + CTP | cytoplasm | 2.7.4.6 | YALI1_F12874g | -
nucleoside triphosphatase | H2O + CTP -> phosphate + CDP | cytoplasm | 3.6.1.5 | YALI1_C27061g | -
nucleoside diphosphatase | H2O + CDP -> phosphate + CMP | cytoplasm | 3.6.1.5 | YALI1_C27061g | -
cytidylate kinase (CMP) | CMP + ATP <-> ADP + CDP | cytoplasm | 2.7.4.14, 2.7.4.25 | YALI1_F12969g | -
CTP synthase (NH3) | ammonium + ATP + UTP -> phosphate + ADP + CTP | cytoplasm | 6.3.4.2 | YALI1_B07366g | -
nucleoside triphosphatase | H2O + UTP -> UDP + phosphate | cytoplasm | 3.6.1.5 | YALI1_C27061g | -
Uridine triphosphate pyrophosphohydrolase | H2O + UTP -> UMP + diphosphate | cytoplasm | 3.6.1.19, 3.6.1.66 | COBRAProtein966 | -
thioredoxin reductase (NADPH) | H+_p+1 + NADPH + TRX1-disulphide -> NADP(+)_C21H28N7O17P3 + TRX1 | mitochondria | 1.8.1.9, 1.8.1.7 | (YALI1_E27791g and COBRAProtein640) or (COBRAProtein374 and YALI1_F02309g) | -
5'-nucleotidase (dCMP) | H2O + dCMP -> phosphate + deoxycytidine | cytoplasm | 3.1.3.5, 3.1.3.-, 3.1.3.2, 3.1.3.89 | YALI1_F34187g | -
deoxycytidine deaminase | H2O + deoxycytidine -> ammonium + 2'-deoxyuridine | cytoplasm | 3.5.4.5 | YALI1_D21023g | -
ribonucleotide reductase | TRX1 [nucleus] + UDP [nucleus] -> H2O [cytoplasm] + TRX1-disulphide [nucleus] + dUDP [nucleus] | several | 1.17.4.1 | YALI1_F39330g or (YALI1_B05072g and YALI1_F02309g) | -